One subsystem of iCN718 strain model 470.3351, a genome-scale metabolic model of Acinetobacter baumannii strain 470.3351: 14 reactions and 15 genes.

- L-Glutamine + H2O + 5-Phospho-alpha-D-ribose 1-diphosphate -> L-Glutamate + Diphosphate + 5-Phospho-beta-D-ribosylamine in the cytosol. Glutamine phosphoribosyldiphosphate amidotransferase (EC 2.4.2.14), encoded by ABAYE1280.
- ATP C10H12N5O13P3 + Glycine + 5-Phospho-beta-D-ribosylamine <-> ADP C10H12N5O10P2 + N1-(5-Phospho-D-ribosyl)glycinamide + 2 H+ + Phosphate in the cytosol. Phosphoribosylamine---glycine ligase (EC 6.3.4.13), encoded by ABAYE1366.
- 10-Formyltetrahydrofolate + N1-(5-Phospho-D-ribosyl)glycinamide -> N2-Formyl-N1-(5-phospho-D-ribosyl)glycinamide + H+ + 5,6,7,8-Tetrahydrofolate in the cytosol. Phosphoribosylglycinamide formyltransferase (EC 2.1.2.2), encoded by ABAYE0888 or ABAYE2179.
- ATP C10H12N5O13P3 + N2-Formyl-N1-(5-phospho-D-ribosyl)glycinamide + L-Glutamine + H2O -> ADP C10H12N5O10P2 + 2-(Formamido)-N1-(5-phospho-D-ribosyl)acetamidine + L-Glutamate + H+ + Phosphate in the cytosol. Phosphoribosylformylglycinamidine synthase (EC 6.3.5.3), encoded by ABAYE0912.
- ATP C10H12N5O13P3 + 2-(Formamido)-N1-(5-phospho-D-ribosyl)acetamidine -> ADP C10H12N5O10P2 + 5-amino-1-(5-phospho-D-ribosyl)imidazole + Phosphate in the cytosol. Phosphoribosylformylglycinamidine cyclo-ligase (EC 6.3.3.1), encoded by ABAYE0889.
- 5-amino-1-(5-phospho-D-ribosyl)imidazole + ATP C10H12N5O13P3 + CO2 + H2O -> 5-amino-1-(5-phospho-D-ribosyl)imidazole-4-carboxylate + ADP C10H12N5O10P2 + 2 H+ + Phosphate in the cytosol. Phosphoribosylaminoimidazole carboxylase  ATP dependent, encoded by ABAYE3871 and ABAYE3872.
- 5-amino-1-(5-phospho-D-ribosyl)imidazole-4-carboxylate + L-Aspartate + ATP C10H12N5O13P3 <-> (S)-2-[5-Amino-1-(5-phospho-D-ribosyl)imidazole-4-carboxamido]succinate + ADP C10H12N5O10P2 + H+ + Phosphate in the cytosol. Phosphoribosylaminoimidazolesuccinocarboxamide synthase (EC 6.3.2.6), encoded by ABAYE0056.
- (S)-2-[5-Amino-1-(5-phospho-D-ribosyl)imidazole-4-carboxamido]succinate <-> 5-Amino-1-(5-Phospho-D-ribosyl)imidazole-4-carboxamide + Fumarate in the cytosol. Adenylosuccinate lyase (EC 4.3.2.2), encoded by ABAYE1039.
- 10-Formyltetrahydrofolate + 5-Amino-1-(5-Phospho-D-ribosyl)imidazole-4-carboxamide <-> 5-Formamido-1-(5-phospho-D-ribosyl)imidazole-4-carboxamide + 5,6,7,8-Tetrahydrofolate in the cytosol. Phosphoribosylaminoimidazolecarboxamide formyltransferase (EC 2.1.2.3), encoded by ABAYE1367.
- H2O + IMP <-> 5-Formamido-1-(5-phospho-D-ribosyl)imidazole-4-carboxamide in the cytosol. IMP cyclohydrolase (EC 2.1.2.3, 3.5.4.10), encoded by ABAYE1367.
- N6-(1,2-Dicarboxyethyl)-AMP <-> AMP C10H12N5O7P + Fumarate in the cytosol. Adenylsuccinate lyase (EC 4.3.2.2), encoded by ABAYE1039.
- L-Aspartate + GTP C10H12N5O14P3 + IMP -> N6-(1,2-Dicarboxyethyl)-AMP + GDP C10H12N5O11P2 + 2 H+ + Phosphate in the cytosol. Adenylosuccinate synthase (EC 6.3.4.4), encoded by ABAYE2592.
- H2O + IMP + NAD+ -> H+ + NADH + Xanthosine 5'-phosphate in the cytosol. IMP dehydrogenase (EC 1.1.1.205), encoded by ABAYE0166.
- ATP C10H12N5O13P3 + L-Glutamine + H2O + Xanthosine 5'-phosphate -> AMP C10H12N5O7P + L-Glutamate + GMP C10H12N5O8P + 2 H+ + Diphosphate in the cytosol. GMP synthase (EC 6.3.5.2), encoded by ABAYE1456 or ABAYE3740.

Subsystem: Purine metabolism (De novo)